# 2-Oxocarboxylic acid metabolism - Cellulomonas shaoxiangyii
KEGG pathway celz01210
Organism: Cellulomonas shaoxiangyii (Prokaryotes > Bacteria > Actinomycetota > Cellulomonas)
Projected from a reference pathway through KEGG orthologs, so not all of it need apply to this organism.
Class: Pathway map

Valine/isoleucine biosynthesis, pyruvate => valine / 2-oxobutanoate => isoleucine (module M00019, complete in this genome)
Step 1: Pyruvate => (S)-2-Acetolactate. (S)-2-Acetolactate + CO2 <=> 2 Pyruvate (R00226, EC 2.2.1.6). Catalysed by acetolactate synthase I/II/III large subunit: E5225_12215; acetolactate synthase I/III small subunit: ilvN (E5225_12210).
Step 2: (S)-2-Acetolactate <=> 3-Hydroxy-3-methyl-2-oxobutanoic acid (R05071, EC 1.1.1.86). Catalysed by ketol-acid reductoisomerase: ilvC (E5225_12205).
Step 3: 3-Hydroxy-3-methyl-2-oxobutanoic acid => (R)-2,3-Dihydroxy-3-methylbutanoate. (R)-2,3-Dihydroxy-3-methylbutanoate + NADP+ <=> 3-Hydroxy-3-methyl-2-oxobutanoic acid + NADPH + H+ (R04440, EC 1.1.1.86). Catalysed by ketol-acid reductoisomerase: ilvC.
  Alternative to steps 2-3: (S)-2-Acetolactate => (R)-2,3-Dihydroxy-3-methylbutanoate. (R)-2,3-Dihydroxy-3-methylbutanoate + NADP+ <=> (S)-2-Acetolactate + NADPH + H+ (R04439, EC 1.1.1.86). Catalysed by ketol-acid reductoisomerase: ilvC.
Step 4: (R)-2,3-Dihydroxy-3-methylbutanoate => 3-Methyl-2-oxobutanoic acid. (R)-2,3-Dihydroxy-3-methylbutanoate <=> 3-Methyl-2-oxobutanoic acid + H2O (R04441, EC 4.2.1.9). Catalysed by dihydroxy-acid dehydratase: ilvD (E5225_12255), ilvD (E5225_12260).
Step 5: 3-Methyl-2-oxobutanoic acid <=> L-Valine. L-Valine + 2-Oxoglutarate <=> 3-Methyl-2-oxobutanoic acid + L-Glutamate (R01214, EC 2.6.1.42). Catalysed by branched-chain amino acid aminotransferase: E5225_09015, E5225_12190.
Step 6: New starting compound: 2-Oxobutanoate => (S)-2-Aceto-2-hydroxybutanoate. Pyruvate + 2-Oxobutanoate <=> (S)-2-Aceto-2-hydroxybutanoate + CO2 (R08648, EC 2.2.1.6). Catalysed by acetolactate synthase I/II/III large subunit: E5225_12215; acetolactate synthase I/III small subunit: ilvN.
Step 7: (S)-2-Aceto-2-hydroxybutanoate <=> (R)-3-Hydroxy-3-methyl-2-oxopentanoate (R05069, EC 1.1.1.86). Catalysed by ketol-acid reductoisomerase: ilvC.
Step 8: (R)-3-Hydroxy-3-methyl-2-oxopentanoate => (R)-2,3-Dihydroxy-3-methylpentanoate. (R)-2,3-Dihydroxy-3-methylpentanoate + NADP+ <=> (R)-3-Hydroxy-3-methyl-2-oxopentanoate + NADPH + H+ (R05068, EC 1.1.1.86). Catalysed by ketol-acid reductoisomerase: ilvC.
Step 9: (R)-2,3-Dihydroxy-3-methylpentanoate => (S)-3-Methyl-2-oxopentanoic acid. (R)-2,3-Dihydroxy-3-methylpentanoate <=> (S)-3-Methyl-2-oxopentanoic acid + H2O (R05070, EC 4.2.1.9). Catalysed by dihydroxy-acid dehydratase: ilvD.
Step 10: (S)-3-Methyl-2-oxopentanoic acid <=> L-Isoleucine. L-Isoleucine + 2-Oxoglutarate <=> (S)-3-Methyl-2-oxopentanoic acid + L-Glutamate (R02199, EC 2.6.1.42). Catalysed by branched-chain amino acid aminotransferase: E5225_09015, E5225_12190.

Citrate cycle, first carbon oxidation, oxaloacetate => 2-oxoglutarate (module M00010, complete in this genome)
Step 1: Oxaloacetate + Acetyl-CoA => Citrate. Citrate + CoA <=> Acetyl-CoA + H2O + Oxaloacetate (R00351, EC 2.3.3.1). Catalysed by citrate synthase: E5225_13065.
Step 2: Citrate => Isocitrate. Citrate <=> cis-Aconitate + H2O (R01325, EC 4.2.1.3). Catalysed by aconitate hydratase: E5225_09690. Then: Isocitrate <=> cis-Aconitate + H2O (R01900, EC 4.2.1.3). Catalysed by aconitate hydratase: E5225_09690. Alternatively: Citrate <=> Isocitrate (R01324, EC 4.2.1.3). Catalysed by aconitate hydratase: E5225_09690.
Step 3: Isocitrate => 2-Oxoglutarate. Isocitrate + NADP+ <=> Oxalosuccinate + NADPH + H+ (R01899, EC 1.1.1.42). Catalysed by isocitrate dehydrogenase: E5225_04930. Then: Oxalosuccinate <=> 2-Oxoglutarate + CO2 (R00268, EC 1.1.1.42). Catalysed by isocitrate dehydrogenase: E5225_04930. Alternatively: Isocitrate + NADP+ <=> 2-Oxoglutarate + CO2 + NADPH + H+ (R00267, EC 1.1.1.42). Catalysed by isocitrate dehydrogenase: E5225_04930.

Ornithine biosynthesis, glutamate => ornithine (module M00028, complete in this genome)
Step 1: L-Glutamate => N-Acetyl-L-glutamate. Acetyl-CoA + L-Glutamate <=> CoA + N-Acetyl-L-glutamate (R00259, EC 2.3.1.1). Catalysed by amino-acid N-acetyltransferase: E5225_14995; glutamate N-acetyltransferase / amino-acid N-acetyltransferase: argJ (E5225_03435), argJ (E5225_10045); N-acetylglutamate synthase: E5225_12325.
Step 2: N-Acetyl-L-glutamate => N-Acetyl-L-glutamate 5-phosphate. ATP + N-Acetyl-L-glutamate <=> ADP + N-Acetyl-L-glutamate 5-phosphate (R02649, EC 2.7.2.8). Catalysed by acetylglutamate kinase: argB (E5225_10040).
Step 3: N-Acetyl-L-glutamate 5-phosphate => N-Acetyl-L-glutamate 5-semialdehyde. N-Acetyl-L-glutamate 5-semialdehyde + Orthophosphate + NADP+ <=> N-Acetyl-L-glutamate 5-phosphate + NADPH + H+ (R03443, EC 1.2.1.38). Catalysed by N-acetyl-gamma-glutamyl-phosphate reductase: E5225_10050.
Step 4: N-Acetyl-L-glutamate 5-semialdehyde => N-Acetylornithine. N-Acetylornithine + 2-Oxoglutarate <=> N-Acetyl-L-glutamate 5-semialdehyde + L-Glutamate (R02283, EC 2.6.1.11). Catalysed by acetylornithine/N-succinyldiaminopimelate aminotransferase: E5225_10035.
Step 5: N-Acetylornithine => L-Ornithine. N-Acetylornithine + L-Glutamate <=> L-Ornithine + N-Acetyl-L-glutamate (R02282, EC 2.3.1.35). Catalysed by glutamate N-acetyltransferase / amino-acid N-acetyltransferase: argJ.

Leucine biosynthesis, 2-oxoisovalerate => 2-oxoisocaproate (module M00432, complete in this genome)
Step 1: 3-Methyl-2-oxobutanoic acid + Acetyl-CoA => alpha-Isopropylmalate. alpha-Isopropylmalate + CoA <=> Acetyl-CoA + 3-Methyl-2-oxobutanoic acid + H2O (R01213, EC 2.3.3.13). Catalysed by 2-isopropylmalate synthase: leuA (E5225_06515), E5225_12180.
Step 2: alpha-Isopropylmalate => (2R,3S)-3-Isopropylmalate. alpha-Isopropylmalate <=> 2-Isopropylmaleate + H2O (R03968, EC 4.2.1.33). Catalysed by 3-isopropylmalate/(R)-2-methylmalate dehydratase large subunit: leuC (E5225_06040); 3-isopropylmalate/(R)-2-methylmalate dehydratase small subunit: leuD (E5225_06045). Then: (2R,3S)-3-Isopropylmalate <=> 2-Isopropylmaleate + H2O (R04001, EC 4.2.1.33). Catalysed by 3-isopropylmalate/(R)-2-methylmalate dehydratase large subunit: leuC; 3-isopropylmalate/(R)-2-methylmalate dehydratase small subunit: leuD.
Step 3: (2R,3S)-3-Isopropylmalate => 4-Methyl-2-oxopentanoate. (2R,3S)-3-Isopropylmalate + NAD+ <=> (2S)-2-Isopropyl-3-oxosuccinate + NADH + H+ (R04426, EC 1.1.1.85). Catalysed by 3-isopropylmalate dehydrogenase: E5225_12195. Then: 4-Methyl-2-oxopentanoate + CO2 <=> (2S)-2-Isopropyl-3-oxosuccinate (R01652). Non-enzymatic.

Isoleucine biosynthesis, pyruvate => 2-oxobutanoate (module M00535, partly present)
Step 1: Pyruvate => (R)-2-Methylmalate. Reaction R07399. No gene is listed for this step.
Step 2: (R)-2-Methylmalate => 2-Methylmaleate. (R)-2-Methylmalate <=> 2-Methylmaleate + H2O (R03896, EC 4.2.1.35). Catalysed by 3-isopropylmalate/(R)-2-methylmalate dehydratase large subunit: leuC; 3-isopropylmalate/(R)-2-methylmalate dehydratase small subunit: leuD.
Step 3: 2-Methylmaleate => D-erythro-3-Methylmalate. 2-Methylmaleate + H2O <=> D-erythro-3-Methylmalate (R03898, EC 4.2.1.35). Catalysed by 3-isopropylmalate/(R)-2-methylmalate dehydratase large subunit: leuC; 3-isopropylmalate/(R)-2-methylmalate dehydratase small subunit: leuD.
Step 4: D-erythro-3-Methylmalate => 2-Oxobutanoate. 2-Oxobutanoate + CO2 + NADH + H+ <=> D-erythro-3-Methylmalate + NAD+ (R00994, EC 1.1.1.85). Catalysed by 3-isopropylmalate dehydrogenase: E5225_12195.

Further reactions
  L-Aspartate => 4-Phospho-L-aspartate. ATP + L-Aspartate <=> ADP + 4-Phospho-L-aspartate (R00480, EC 2.7.2.4). Catalysed by aspartate kinase: E5225_01760.
  4-Phospho-L-aspartate => L-Aspartate 4-semialdehyde. L-Aspartate 4-semialdehyde + Orthophosphate + NADP+ <=> 4-Phospho-L-aspartate + NADPH + H+ (R02291, EC 1.2.1.11). Catalysed by aspartate-semialdehyde dehydrogenase: E5225_01765.
  2-Oxoglutarate <=> L-Glutamate. L-Alanine + 2-Oxoglutarate <=> Pyruvate + L-Glutamate (R00258, EC 2.6.1.2). Catalysed by alanine-synthesizing transaminase: E5225_14420.
  Links 2-Oxoglutarate + L-Phenylalanine and L-Glutamate + Phenylpyruvate. L-Phenylalanine + 2-Oxoglutarate <=> Phenylpyruvate + L-Glutamate (R00694, EC 2.6.1.1). Catalysed by aspartate aminotransferase: E5225_04275.
  Links 2-Oxoglutarate + L-Tyrosine and L-Glutamate + 3-(4-Hydroxyphenyl)pyruvate. L-Tyrosine + 2-Oxoglutarate <=> 3-(4-Hydroxyphenyl)pyruvate + L-Glutamate (R00734, EC 2.6.1.1). Catalysed by aspartate aminotransferase: E5225_04275.
  2-Oxoglutarate => Succinyl-CoA. 2-Oxoglutarate + CoA + NAD+ <=> Succinyl-CoA + CO2 + NADH + H+ (R08549, EC 1.2.1.105). Catalysed by dihydrolipoyl dehydrogenase: lpdA (E5225_07250); multifunctional 2-oxoglutarate metabolism enzyme: E5225_12005.
  2-Oxoadipate => Glutaryl-CoA. 2-Oxoadipate + CoA + NAD+ <=> Glutaryl-CoA + CO2 + NADH + H+ (R01933, EC 1.2.1.-). Catalysed by dihydrolipoyl dehydrogenase: lpdA.
  Pyruvate => Acetyl-CoA. Pyruvate + CoA + NAD+ <=> Acetyl-CoA + CO2 + NADH + H+ (R00209, EC 1.2.1.104). Catalysed by pyruvate dehydrogenase E1 component: aceE (E5225_07065); dihydrolipoyl dehydrogenase: lpdA; pyruvate dehydrogenase E2 component (dihydrolipoyllysine-residue acetyltransferase): sucB (E5225_07245).
  3-Methyl-2-oxobutanoic acid => 2-Methylpropanoyl-CoA. 3-Methyl-2-oxobutanoic acid + CoA + NAD+ <=> 2-Methylpropanoyl-CoA + CO2 + NADH + H+ (R01210, EC 1.2.1.25). Catalysed by 2-oxoisovalerate dehydrogenase E1 component subunit alpha: pdhA (E5225_16370); 2-oxoisovalerate dehydrogenase E1 component subunit beta: E5225_16365; dihydrolipoyl dehydrogenase: lpdA; 2-oxoisovalerate dehydrogenase E2 component (dihydrolipoyl transacylase): E5225_16360.
  2-Oxobutanoate <=> (S)-2-Aminobutanoate. (S)-2-Aminobutanoate + 2-Oxoglutarate <=> 2-Oxobutanoate + L-Glutamate (R10991, EC 2.6.1.42). Catalysed by branched-chain amino acid aminotransferase: E5225_09015, E5225_12190.
  (S)-3-Methyl-2-oxopentanoic acid => (S)-2-Methylbutanoyl-CoA. (S)-3-Methyl-2-oxopentanoic acid + CoA + NAD+ <=> (S)-2-Methylbutanoyl-CoA + CO2 + NADH + H+ (R03171, EC 1.2.1.25). Catalysed by 2-oxoisovalerate dehydrogenase E1 component subunit alpha: pdhA; 2-oxoisovalerate dehydrogenase E1 component subunit beta: E5225_16365; dihydrolipoyl dehydrogenase: lpdA; 2-oxoisovalerate dehydrogenase E2 component (dihydrolipoyl transacylase): E5225_16360.
  Oxaloacetate <=> L-Aspartate. L-Aspartate + 2-Oxoglutarate <=> Oxaloacetate + L-Glutamate (R00355, EC 2.6.1.1). Catalysed by aspartate aminotransferase: E5225_04275.
  alpha-Isopropylmalate => (2R,3S)-3-Isopropylmalate. (2R,3S)-3-Isopropylmalate <=> alpha-Isopropylmalate (R10170, EC 4.2.1.33). Catalysed by 3-isopropylmalate/(R)-2-methylmalate dehydratase large subunit: leuC; 3-isopropylmalate/(R)-2-methylmalate dehydratase small subunit: leuD.
  (2R,3S)-3-Isopropylmalate => 4-Methyl-2-oxopentanoate. (2R,3S)-3-Isopropylmalate + NAD+ <=> 4-Methyl-2-oxopentanoate + CO2 + NADH + H+ (R10052, EC 1.1.1.85). Catalysed by 3-isopropylmalate dehydrogenase: E5225_12195.
  4-Methyl-2-oxopentanoate <=> L-Leucine. L-Leucine + 2-Oxoglutarate <=> 4-Methyl-2-oxopentanoate + L-Glutamate (R01090, EC 2.6.1.42). Catalysed by branched-chain amino acid aminotransferase: E5225_09015, E5225_12190.
  4-Methyl-2-oxopentanoate => 3-Methylbutanoyl-CoA. 4-Methyl-2-oxopentanoate + CoA + NAD+ <=> 3-Methylbutanoyl-CoA + CO2 + NADH + H+ (R01651, EC 1.2.1.25). Catalysed by 2-oxoisovalerate dehydrogenase E1 component subunit alpha: pdhA; 2-oxoisovalerate dehydrogenase E1 component subunit beta: E5225_16365; dihydrolipoyl dehydrogenase: lpdA; 2-oxoisovalerate dehydrogenase E2 component (dihydrolipoyl transacylase): E5225_16360.
  2-(2'-Methylthio)ethylmalic acid <=> 3-(2'-Methylthio)ethylmalic acid (R08620, EC 4.2.1.170). Catalysed by 3-isopropylmalate/(R)-2-methylmalate dehydratase large subunit: leuC.
  Links 2-Oxo-5-methylthiopentanoic acid and Homomethionine. 2-Oxo-5-methylthiopentanoic acid + L-Amino acid <=> Homomethionine + 2-Oxo acid (R08622, EC 2.6.1.-). Catalysed by branched-chain amino acid aminotransferase: E5225_09015, E5225_12190.
  2-(3'-Methylthio)propylmalic acid <=> 3-(3'-Methylthio)propylmalic acid (R08624, EC 4.2.1.170). Catalysed by 3-isopropylmalate/(R)-2-methylmalate dehydratase large subunit: leuC.
  Links 2-Oxo-6-methylthiohexanoic acid and Dihomomethionine. 2-Oxo-6-methylthiohexanoic acid + L-Amino acid <=> Dihomomethionine + 2-Oxo acid (R08626, EC 2.6.1.-). Catalysed by branched-chain amino acid aminotransferase: E5225_09015, E5225_12190.
  2-(4'-Methylthio)butylmalic acid <=> 3-(4'-Methylthio)butylmalic acid (R08628, EC 4.2.1.170). Catalysed by 3-isopropylmalate/(R)-2-methylmalate dehydratase large subunit: leuC.
  2-(5'-Methylthio)pentylmalic acid <=> 3-(5'-Methylthio)pentylmalic acid (R08634, EC 4.2.1.170). Catalysed by 3-isopropylmalate/(R)-2-methylmalate dehydratase large subunit: leuC.
  2-(6'-Methylthio)hexylmalic acid <=> 3-(6'-Methylthio)hexylmalic acid (R08641, EC 4.2.1.170). Catalysed by 3-isopropylmalate/(R)-2-methylmalate dehydratase large subunit: leuC.
  2-(7'-Methylthio)heptylmalic acid <=> 3-(7'-Methylthio)heptylmalic acid (R08645, EC 4.2.1.170). Catalysed by 3-isopropylmalate/(R)-2-methylmalate dehydratase large subunit: leuC.

Modules complete in this genome
  Valine/isoleucine biosynthesis, pyruvate => valine / 2-oxobutanoate => isoleucine (M00019)
  Ornithine biosynthesis, glutamate => ornithine (M00028)
  Citrate cycle, first carbon oxidation, oxaloacetate => 2-oxoglutarate (M00010)
  Citrate cycle, second carbon oxidation, 2-oxoglutarate => oxaloacetate (M00011)
  Leucine biosynthesis, 2-oxoisovalerate => 2-oxoisocaproate (M00432)
  Pyruvate oxidation, pyruvate => acetyl-CoA (M00307)
